Naphthalene degradation in Leptolyngbya sp. PCC 7376
Subsystem of Path2Models BMID000000142119, a genome-scale metabolic model of Leptolyngbya sp. PCC 7376. It holds 2 reactions and 2 genes.
The model assigns no subsystems; reactions are grouped by the KEGG pathway of their KEGG reaction, so a group may be only a fragment of its pathway. Arrows are two-way because the pipeline did not curate directions.

1. 1-hydroxymethylnaphthalene:NAD+ oxidoreductase, EC 1.1.1.1
   H(+) + NADH(2-) + 1-naphthaldehyde <-> (1-naphthyl)methanol + NAD(+)  (intracellular)
   Genes: Lepto7376_0366 or Lepto7376_1904

2. (2-naphthyl)methanol:NAD+ oxidoreductase, EC 1.1.1.1, 1.1.1.90
   H(+) + NADH(2-) + 2-naphthaldehyde <-> (2-naphthyl)methanol + NAD(+)  (intracellular)
   Genes: Lepto7376_0366 or Lepto7376_1904

Genes: Lepto7376_0366, Lepto7376_1904